Biosynthesis of amino acids - Bradyrhizobium roseum
KEGG pathway bros01230
Organism: Bradyrhizobium roseum (Prokaryotes > Bacteria > Alphaproteobacteria > Bradyrhizobium)
Derived from the reference map by orthology, which does not show that the pathway is active here.
Only part of this genome's gene assignments is listed here.
Class: Pathway map

## Valine/isoleucine biosynthesis, pyruvate => valine / 2-oxobutanoate => isoleucine (module M00019, complete in this genome)
1. Pyruvate => (S)-2-Acetolactate. (S)-2-Acetolactate + CO2 <=> 2 Pyruvate (R00226, EC 2.2.1.6). Catalysed by acetolactate synthase I/II/III large subunit: QUH67_07115, QUH67_11790, QUH67_18235, QUH67_23135, QUH67_27845, QUH67_30685, QUH67_31445; acetolactate synthase I/III small subunit: ilvN (QUH67_27835).
2. (S)-2-Acetolactate <=> 3-Hydroxy-3-methyl-2-oxobutanoic acid (R05071, EC 1.1.1.86). Catalysed by ketol-acid reductoisomerase: ilvC (QUH67_27820).
3. 3-Hydroxy-3-methyl-2-oxobutanoic acid => (R)-2,3-Dihydroxy-3-methylbutanoate. (R)-2,3-Dihydroxy-3-methylbutanoate + NADP+ <=> 3-Hydroxy-3-methyl-2-oxobutanoic acid + NADPH + H+ (R04440, EC 1.1.1.86). Catalysed by ketol-acid reductoisomerase: ilvC.
Alternative to steps 2-3: (S)-2-Acetolactate => (R)-2,3-Dihydroxy-3-methylbutanoate. (R)-2,3-Dihydroxy-3-methylbutanoate + NADP+ <=> (S)-2-Acetolactate + NADPH + H+ (R04439, EC 1.1.1.86). Catalysed by ketol-acid reductoisomerase: ilvC.
4. (R)-2,3-Dihydroxy-3-methylbutanoate => 3-Methyl-2-oxobutanoic acid. (R)-2,3-Dihydroxy-3-methylbutanoate <=> 3-Methyl-2-oxobutanoic acid + H2O (R04441, EC 4.2.1.9). Catalysed by dihydroxy-acid dehydratase: ilvD (QUH67_17020), QUH67_20405, ilvD (QUH67_32830).
5. 3-Methyl-2-oxobutanoic acid <=> L-Valine. L-Valine + 2-Oxoglutarate <=> 3-Methyl-2-oxobutanoic acid + L-Glutamate (R01214, EC 2.6.1.42). Catalysed by branched-chain amino acid aminotransferase: QUH67_29900.
6. New starting compound: 2-Oxobutanoate => (S)-2-Aceto-2-hydroxybutanoate. Pyruvate + 2-Oxobutanoate <=> (S)-2-Aceto-2-hydroxybutanoate + CO2 (R08648, EC 2.2.1.6). Catalysed by acetolactate synthase I/II/III large subunit: QUH67_07115, QUH67_11790, QUH67_18235, QUH67_23135, QUH67_27845, QUH67_30685, QUH67_31445; acetolactate synthase I/III small subunit: ilvN.
7. (S)-2-Aceto-2-hydroxybutanoate <=> (R)-3-Hydroxy-3-methyl-2-oxopentanoate (R05069, EC 1.1.1.86). Catalysed by ketol-acid reductoisomerase: ilvC.
8. (R)-3-Hydroxy-3-methyl-2-oxopentanoate => (R)-2,3-Dihydroxy-3-methylpentanoate. (R)-2,3-Dihydroxy-3-methylpentanoate + NADP+ <=> (R)-3-Hydroxy-3-methyl-2-oxopentanoate + NADPH + H+ (R05068, EC 1.1.1.86). Catalysed by ketol-acid reductoisomerase: ilvC.
9. (R)-2,3-Dihydroxy-3-methylpentanoate => (S)-3-Methyl-2-oxopentanoic acid. (R)-2,3-Dihydroxy-3-methylpentanoate <=> (S)-3-Methyl-2-oxopentanoic acid + H2O (R05070, EC 4.2.1.9). Catalysed by dihydroxy-acid dehydratase: ilvD, QUH67_20405.
10. (S)-3-Methyl-2-oxopentanoic acid <=> L-Isoleucine. L-Isoleucine + 2-Oxoglutarate <=> (S)-3-Methyl-2-oxopentanoic acid + L-Glutamate (R02199, EC 2.6.1.42). Catalysed by branched-chain amino acid aminotransferase: QUH67_29900.

## Lysine biosynthesis, succinyl-DAP pathway, aspartate => lysine (module M00016, complete in this genome)
1. L-Aspartate => 4-Phospho-L-aspartate. ATP + L-Aspartate <=> ADP + 4-Phospho-L-aspartate (R00480, EC 2.7.2.4). Catalysed by aspartate kinase: QUH67_03065.
2. 4-Phospho-L-aspartate => L-Aspartate 4-semialdehyde. L-Aspartate 4-semialdehyde + Orthophosphate + NADP+ <=> 4-Phospho-L-aspartate + NADPH + H+ (R02291, EC 1.2.1.11). Catalysed by aspartate-semialdehyde dehydrogenase: QUH67_01705, QUH67_17390.
3. L-Aspartate 4-semialdehyde => (2S,4S)-4-Hydroxy-2,3,4,5-tetrahydrodipicolinate. L-Aspartate 4-semialdehyde + Pyruvate <=> (2S,4S)-4-Hydroxy-2,3,4,5-tetrahydrodipicolinate + H2O (R10147, EC 4.3.3.7). Catalysed by 4-hydroxy-tetrahydrodipicolinate synthase: dapA (QUH67_05995), QUH67_06885, QUH67_07040, QUH67_14380, dapA (QUH67_15335), QUH67_15735.
4. (2S,4S)-4-Hydroxy-2,3,4,5-tetrahydrodipicolinate => 2,3,4,5-Tetrahydrodipicolinate. 2,3,4,5-Tetrahydrodipicolinate + NAD+ + H2O <=> (2S,4S)-4-Hydroxy-2,3,4,5-tetrahydrodipicolinate + NADH + H+ (R04198, EC 1.17.1.8). Catalysed by 4-hydroxy-tetrahydrodipicolinate reductase: dapB (QUH67_00770). Alternatively: 2,3,4,5-Tetrahydrodipicolinate + NADP+ + H2O <=> (2S,4S)-4-Hydroxy-2,3,4,5-tetrahydrodipicolinate + NADPH + H+ (R04199, EC 1.17.1.8). Catalysed by 4-hydroxy-tetrahydrodipicolinate reductase: dapB.
5. 2,3,4,5-Tetrahydrodipicolinate => N-Succinyl-2-L-amino-6-oxoheptanedioate. Succinyl-CoA + 2,3,4,5-Tetrahydrodipicolinate + H2O <=> CoA + N-Succinyl-2-L-amino-6-oxoheptanedioate (R04365, EC 2.3.1.117). Catalysed by 2,3,4,5-tetrahydropyridine-2,6-dicarboxylate N-succinyltransferase: dapD (QUH67_32485).
6. N-Succinyl-2-L-amino-6-oxoheptanedioate => N-Succinyl-LL-2,6-diaminoheptanedioate. N-Succinyl-LL-2,6-diaminoheptanedioate + 2-Oxoglutarate <=> N-Succinyl-2-L-amino-6-oxoheptanedioate + L-Glutamate (R04475, EC 2.6.1.17). Catalysed by acetylornithine/N-succinyldiaminopimelate aminotransferase: QUH67_17670, QUH67_33560; N-succinyldiaminopimelate aminotransferase: QUH67_21860.
7. N-Succinyl-LL-2,6-diaminoheptanedioate => LL-2,6-Diaminoheptanedioate. N-Succinyl-LL-2,6-diaminoheptanedioate + H2O <=> Succinate + LL-2,6-Diaminoheptanedioate (R02734, EC 3.5.1.18). Catalysed by succinyl-diaminopimelate desuccinylase: dapE (QUH67_32490).
8. LL-2,6-Diaminoheptanedioate <=> meso-2,6-Diaminoheptanedioate (R02735, EC 5.1.1.7). Catalysed by diaminopimelate epimerase: dapF (QUH67_01830).
9. meso-2,6-Diaminoheptanedioate => L-Lysine. meso-2,6-Diaminoheptanedioate <=> L-Lysine + CO2 (R00451, EC 4.1.1.20). Catalysed by diaminopimelate decarboxylase: QUH67_22285, lysA (QUH67_31455).

## Histidine biosynthesis, PRPP => histidine (module M00026, complete in this genome)
1. 5-Phospho-alpha-D-ribose 1-diphosphate => 1-(5-Phospho-D-ribosyl)-ATP. 1-(5-Phospho-D-ribosyl)-ATP + Diphosphate <=> ATP + 5-Phospho-alpha-D-ribose 1-diphosphate (R01071, EC 2.4.2.17). Catalysed by ATP phosphoribosyltransferase: hisG (QUH67_30215); ATP phosphoribosyltransferase regulatory subunit: QUH67_30210.
2. 1-(5-Phospho-D-ribosyl)-ATP => Phosphoribosyl-AMP. 1-(5-Phospho-D-ribosyl)-ATP + H2O <=> Phosphoribosyl-AMP + Diphosphate (R04035, EC 3.6.1.31). Catalysed by phosphoribosyl-ATP pyrophosphohydrolase: QUH67_01235, hisE (QUH67_31835).
3. Phosphoribosyl-AMP => 5-(5-Phospho-D-ribosylaminoformimino)-1-(5-phosphoribosyl)-imidazole-4-carboxamide. Phosphoribosyl-AMP + H2O <=> 5-(5-Phospho-D-ribosylaminoformimino)-1-(5-phosphoribosyl)-imidazole-4-carboxamide (R04037, EC 3.5.4.19). Catalysed by phosphoribosyl-AMP cyclohydrolase: hisI (QUH67_23640).
4. 5-(5-Phospho-D-ribosylaminoformimino)-1-(5-phosphoribosyl)-imidazole-4-carboxamide <=> N-(5'-Phospho-D-1'-ribulosylformimino)-5-amino-1-(5''-phospho-D-ribosyl)-4-imidazolecarboxamide (R04640, EC 5.3.1.16). Catalysed by phosphoribosylformimino-5-aminoimidazole carboxamide ribotide isomerase: hisA (QUH67_01225).
5. N-(5'-Phospho-D-1'-ribulosylformimino)-5-amino-1-(5''-phospho-D-ribosyl)-4-imidazolecarboxamide => D-erythro-1-(Imidazol-4-yl)glycerol 3-phosphate. N-(5'-Phospho-D-1'-ribulosylformimino)-5-amino-1-(5''-phospho-D-ribosyl)-4-imidazolecarboxamide + L-Glutamine <=> D-erythro-1-(Imidazol-4-yl)glycerol 3-phosphate + 1-(5'-Phosphoribosyl)-5-amino-4-imidazolecarboxamide + L-Glutamate (R04558, EC 4.3.2.10). Catalysed by imidazole glycerol-phosphate synthase subunit HisF: hisF (QUH67_01230), QUH67_25855; imidazole glycerol-phosphate synthase subunit HisH: hisH (QUH67_01220), hisH (QUH67_25860).
6. D-erythro-1-(Imidazol-4-yl)glycerol 3-phosphate => 3-(Imidazol-4-yl)-2-oxopropyl phosphate. D-erythro-1-(Imidazol-4-yl)glycerol 3-phosphate <=> 3-(Imidazol-4-yl)-2-oxopropyl phosphate + H2O (R03457, EC 4.2.1.19). Catalysed by imidazoleglycerol-phosphate dehydratase: hisB (QUH67_01210).
7. 3-(Imidazol-4-yl)-2-oxopropyl phosphate => L-Histidinol phosphate. L-Histidinol phosphate + 2-Oxoglutarate <=> 3-(Imidazol-4-yl)-2-oxopropyl phosphate + L-Glutamate (R03243, EC 2.6.1.9). Catalysed by histidinol-phosphate aminotransferase: hisC (QUH67_19540), hisC (QUH67_31340).
8. L-Histidinol phosphate => L-Histidinol. L-Histidinol phosphate + H2O <=> L-Histidinol + Orthophosphate (R03013, EC 3.1.3.15). Catalysed by histidinol-phosphatase: hisN (QUH67_30715).
9. L-Histidinol => L-Histidinal. L-Histidinol + NAD+ <=> L-Histidinal + NADH + H+ (R03012, EC 1.1.1.23). Catalysed by histidinol dehydrogenase: hisD (QUH67_03945).
10. L-Histidinal => L-Histidine. L-Histidinal + H2O + NAD+ <=> L-Histidine + NADH + H+ (R01163, EC 1.1.1.23). Catalysed by histidinol dehydrogenase: hisD.

## Ornithine biosynthesis, glutamate => ornithine (module M00028, complete in this genome)
1. L-Glutamate => N-Acetyl-L-glutamate. Acetyl-CoA + L-Glutamate <=> CoA + N-Acetyl-L-glutamate (R00259, EC 2.3.1.1). Catalysed by glutamate N-acetyltransferase / amino-acid N-acetyltransferase: argJ (QUH67_03120).
2. N-Acetyl-L-glutamate => N-Acetyl-L-glutamate 5-phosphate. ATP + N-Acetyl-L-glutamate <=> ADP + N-Acetyl-L-glutamate 5-phosphate (R02649, EC 2.7.2.8). Catalysed by acetylglutamate kinase: argB (QUH67_32470).
3. N-Acetyl-L-glutamate 5-phosphate => N-Acetyl-L-glutamate 5-semialdehyde. N-Acetyl-L-glutamate 5-semialdehyde + Orthophosphate + NADP+ <=> N-Acetyl-L-glutamate 5-phosphate + NADPH + H+ (R03443, EC 1.2.1.38). Catalysed by N-acetyl-gamma-glutamyl-phosphate reductase: argC (QUH67_18960), argC (QUH67_18965).
4. N-Acetyl-L-glutamate 5-semialdehyde => N-Acetylornithine. N-Acetylornithine + 2-Oxoglutarate <=> N-Acetyl-L-glutamate 5-semialdehyde + L-Glutamate (R02283, EC 2.6.1.11). Catalysed by acetylornithine/N-succinyldiaminopimelate aminotransferase: QUH67_17670, QUH67_33560.
5. N-Acetylornithine => L-Ornithine. N-Acetylornithine + H2O <=> Acetate + L-Ornithine (R00669, EC 3.5.1.16). Catalysed by acetylornithine deacetylase: QUH67_22000. Alternatively: N-Acetylornithine + L-Glutamate <=> L-Ornithine + N-Acetyl-L-glutamate (R02282, EC 2.3.1.35). Catalysed by glutamate N-acetyltransferase / amino-acid N-acetyltransferase: argJ.

## Glycolysis, core module involving three-carbon compounds (module M00002, complete in this genome)
1. Glycerone phosphate <=> D-Glyceraldehyde 3-phosphate. D-Glyceraldehyde 3-phosphate <=> Glycerone phosphate (R01015, EC 5.3.1.1). Catalysed by triosephosphate isomerase (TIM): tpiA (QUH67_16890).
2. D-Glyceraldehyde 3-phosphate <=> 3-Phospho-D-glyceroyl phosphate. D-Glyceraldehyde 3-phosphate + Orthophosphate + NAD+ <=> 3-Phospho-D-glyceroyl phosphate + NADH + H+ (R01061, EC 1.2.1.12). Catalysed by glyceraldehyde 3-phosphate dehydrogenase (phosphorylating): gap (QUH67_05255).
3. 3-Phospho-D-glyceroyl phosphate <=> 3-Phospho-D-glycerate. ATP + 3-Phospho-D-glycerate <=> ADP + 3-Phospho-D-glyceroyl phosphate (R01512, EC 2.7.2.3). Catalysed by phosphoglycerate kinase: QUH67_05250.
4. 3-Phospho-D-glycerate <=> 2-Phospho-D-glycerate. 2-Phospho-D-glycerate <=> 3-Phospho-D-glycerate (R01518, EC 5.4.2.12). Catalysed by 2,3-bisphosphoglycerate-independent phosphoglycerate mutase: gpmI (QUH67_00765).
5. 2-Phospho-D-glycerate <=> Phosphoenolpyruvate. 2-Phospho-D-glycerate <=> Phosphoenolpyruvate + H2O (R00658, EC 4.2.1.11). Catalysed by enolase 1/2/3: eno (QUH67_16955).
6. Phosphoenolpyruvate => Pyruvate. ATP + Pyruvate <=> ADP + Phosphoenolpyruvate (R00200, EC 2.7.1.40). Catalysed by pyruvate kinase: pyk (QUH67_05585).

## Threonine biosynthesis, aspartate => homoserine => threonine (module M00018, complete in this genome)
1. L-Aspartate => 4-Phospho-L-aspartate. Reaction R00480 (QUH67_03065), as in step 1 of module M00016.
2. 4-Phospho-L-aspartate => L-Aspartate 4-semialdehyde. Reaction R02291 (QUH67_01705, QUH67_17390), as in step 2 of module M00016.
3. L-Aspartate 4-semialdehyde => L-Homoserine. L-Homoserine + NAD+ <=> L-Aspartate 4-semialdehyde + NADH + H+ (R01773, EC 1.1.1.3). Catalysed by homoserine dehydrogenase: QUH67_18920. Alternatively: L-Homoserine + NADP+ <=> L-Aspartate 4-semialdehyde + NADPH + H+ (R01775, EC 1.1.1.3). Catalysed by homoserine dehydrogenase: QUH67_18920.
4. L-Homoserine => O-Phospho-L-homoserine. ATP + L-Homoserine <=> ADP + O-Phospho-L-homoserine (R01771, EC 2.7.1.39). Catalysed by homoserine kinase type II: QUH67_31880.
5. O-Phospho-L-homoserine => L-Threonine. O-Phospho-L-homoserine + H2O <=> L-Threonine + Orthophosphate (R01466, EC 4.2.3.1). Catalysed by threonine synthase: thrC (QUH67_03555), QUH67_17000.

## Pentose phosphate pathway, non-oxidative phase, fructose-6P => ribose-5P (module M00007, complete in this genome)
1. D-Fructose 6-phosphate + D-Glyceraldehyde 3-phosphate <=> D-Erythrose 4-phosphate + D-Xylulose 5-phosphate (R01067, EC 2.2.1.1). Catalysed by transketolase: tkt (QUH67_05260), tkt (QUH67_10015).
2. D-Erythrose 4-phosphate + D-Fructose 6-phosphate <=> Sedoheptulose 7-phosphate + D-Glyceraldehyde 3-phosphate. Sedoheptulose 7-phosphate + D-Glyceraldehyde 3-phosphate <=> D-Erythrose 4-phosphate + D-Fructose 6-phosphate (R08575, EC 2.2.1.2). Catalysed by transaldolase / glucose-6-phosphate isomerase: QUH67_08035.
3. Sedoheptulose 7-phosphate + D-Glyceraldehyde 3-phosphate <=> D-Ribose 5-phosphate + D-Xylulose 5-phosphate (R01641, EC 2.2.1.1). Catalysed by transketolase: tkt.
4. D-Xylulose 5-phosphate <=> D-Ribulose 5-phosphate. D-Ribulose 5-phosphate <=> D-Xylulose 5-phosphate (R01529, EC 5.1.3.1). Catalysed by ribulose-phosphate 3-epimerase: rpe (QUH67_24360).
5. D-Ribulose 5-phosphate <=> D-Ribose 5-phosphate. D-Ribose 5-phosphate <=> D-Ribulose 5-phosphate (R01056, EC 5.3.1.6). Catalysed by ribose 5-phosphate isomerase A: rpiA (QUH67_22065).

## Serine biosynthesis, glycerate-3P => serine (module M00020, complete in this genome)
1. 3-Phospho-D-glycerate <=> 3-Phosphonooxypyruvate. 3-Phospho-D-glycerate + NAD+ <=> 3-Phosphonooxypyruvate + NADH + H+ (R01513, EC 1.1.1.95). Catalysed by D-3-phosphoglycerate dehydrogenase / 2-oxoglutarate reductase: serA (QUH67_08155), QUH67_12755, QUH67_17790, QUH67_20560, QUH67_26210, QUH67_28015, QUH67_28825, QUH67_29400, serA (QUH67_29520).
2. 3-Phosphonooxypyruvate <=> O-Phospho-L-serine. O-Phospho-L-serine + 2-Oxoglutarate <=> 3-Phosphonooxypyruvate + L-Glutamate (R04173, EC 2.6.1.52). Catalysed by phosphoserine aminotransferase: QUH67_29530.
3. O-Phospho-L-serine => L-Serine. O-Phospho-L-serine + H2O <=> L-Serine + Orthophosphate (R00582, EC 3.1.3.3). Catalysed by phosphoserine phosphatase: serB (QUH67_27865).

## Tryptophan biosynthesis, chorismate => tryptophan (module M00023, complete in this genome)
1. Chorismate => Anthranilate. Reaction R00985 or R00986.
2. Anthranilate => N-(5-Phospho-D-ribosyl)anthranilate. N-(5-Phospho-D-ribosyl)anthranilate + Diphosphate <=> Anthranilate + 5-Phospho-alpha-D-ribose 1-diphosphate (R01073, EC 2.4.2.18). Catalysed by anthranilate phosphoribosyltransferase: trpD (QUH67_16865).
3. N-(5-Phospho-D-ribosyl)anthranilate => 1-(2-Carboxyphenylamino)-1-deoxy-D-ribulose 5-phosphate. Reaction R03509.
4. 1-(2-Carboxyphenylamino)-1-deoxy-D-ribulose 5-phosphate => Indoleglycerol phosphate. 1-(2-Carboxyphenylamino)-1-deoxy-D-ribulose 5-phosphate <=> Indoleglycerol phosphate + CO2 + H2O (R03508, EC 4.1.1.48). Catalysed by indole-3-glycerol phosphate synthase: trpC (QUH67_16860).
5. Indoleglycerol phosphate => L-Tryptophan. L-Serine + Indoleglycerol phosphate <=> L-Tryptophan + D-Glyceraldehyde 3-phosphate + H2O (R02722, EC 4.2.1.20). Catalysed by tryptophan synthase alpha chain: trpA (QUH67_00455); tryptophan synthase beta chain: trpB (QUH67_00460).

## Citrate cycle, first carbon oxidation, oxaloacetate => 2-oxoglutarate (module M00010, complete in this genome)
1. Oxaloacetate + Acetyl-CoA => Citrate. Citrate + CoA <=> Acetyl-CoA + H2O + Oxaloacetate (R00351, EC 2.3.3.1). Catalysed by citrate synthase: QUH67_03225, QUH67_03230, gltA (QUH67_16740).
2. Citrate => Isocitrate. Citrate <=> cis-Aconitate + H2O (R01325, EC 4.2.1.3). Catalysed by aconitate hydratase A / 2-methylisocitrate dehydratase: acnA (QUH67_01885). Then: Isocitrate <=> cis-Aconitate + H2O (R01900, EC 4.2.1.3). Catalysed by aconitate hydratase A / 2-methylisocitrate dehydratase: acnA. Alternatively: Citrate <=> Isocitrate (R01324, EC 4.2.1.3). Catalysed by aconitate hydratase A / 2-methylisocitrate dehydratase: acnA.
3. Isocitrate => 2-Oxoglutarate. Isocitrate + NADP+ <=> Oxalosuccinate + NADPH + H+ (R01899, EC 1.1.1.42). Catalysed by isocitrate dehydrogenase: QUH67_24670. Then: Oxalosuccinate <=> 2-Oxoglutarate + CO2 (R00268, EC 1.1.1.42). Catalysed by isocitrate dehydrogenase: QUH67_24670. Alternatively: Isocitrate + NADP+ <=> 2-Oxoglutarate + CO2 + NADPH + H+ (R00267, EC 1.1.1.42). Catalysed by isocitrate dehydrogenase: QUH67_24670.

## Proline biosynthesis, glutamate => proline (module M00015, complete in this genome)
1. L-Glutamate => L-Glutamyl 5-phosphate. ATP + L-Glutamate <=> ADP + L-Glutamyl 5-phosphate (R00239, EC 2.7.2.11). Catalysed by glutamate 5-kinase: proB (QUH67_02085).
2. L-Glutamyl 5-phosphate => L-Glutamate 5-semialdehyde. L-Glutamate 5-semialdehyde + Orthophosphate + NADP+ <=> L-Glutamyl 5-phosphate + NADPH + H+ (R03313, EC 1.2.1.41). Catalysed by glutamate-5-semialdehyde dehydrogenase: QUH67_02080.
3. L-Glutamate 5-semialdehyde => (S)-1-Pyrroline-5-carboxylate. L-Glutamate 5-semialdehyde <=> (S)-1-Pyrroline-5-carboxylate + H2O (R03314). Non-enzymatic.
4. (S)-1-Pyrroline-5-carboxylate => L-Proline. L-Proline + NADP+ <=> (S)-1-Pyrroline-5-carboxylate + NADPH + H+ (R01251, EC 1.5.1.2). Catalysed by pyrroline-5-carboxylate reductase: proC (QUH67_29875).

## Arginine biosynthesis, ornithine => arginine (module M00844, complete in this genome)
1. Carbamoyl phosphate + L-Ornithine => L-Citrulline. Carbamoyl phosphate + L-Ornithine <=> Orthophosphate + L-Citrulline (R01398, EC 2.1.3.3). Catalysed by ornithine carbamoyltransferase: argF (QUH67_33555).
2. L-Citrulline + L-Aspartate => N-(L-Arginino)succinate. ATP + L-Citrulline + L-Aspartate <=> AMP + Diphosphate + N-(L-Arginino)succinate (R01954, EC 6.3.4.5). Catalysed by argininosuccinate synthase: argG (QUH67_01540).
3. N-(L-Arginino)succinate => L-Arginine + Fumarate. N-(L-Arginino)succinate <=> Fumarate + L-Arginine (R01086, EC 4.3.2.1). Catalysed by argininosuccinate lyase: argH (QUH67_31465).

## Cysteine biosynthesis, serine => cysteine (module M00021, complete in this genome)
1. L-Serine => O-Acetyl-L-serine. L-Serine + Acetyl-CoA <=> O-Acetyl-L-serine + CoA (R00586, EC 2.3.1.30). Catalysed by serine O-acetyltransferase: QUH67_05495, QUH67_10855, QUH67_10865, cysE (QUH67_23855), cysE (QUH67_34290).
2. O-Acetyl-L-serine + Hydrogen sulfide => L-Cysteine. O-Acetyl-L-serine + Hydrogen sulfide <=> L-Cysteine + Acetate (R00897, EC 2.5.1.47). Catalysed by cysteine synthase: cysK (QUH67_17420), QUH67_18370.

## Methionine biosynthesis, aspartate => homoserine => methionine (module M00017, partly present)
1. L-Aspartate => 4-Phospho-L-aspartate. Reaction R00480 (QUH67_03065), as in step 1 of module M00016.
2. 4-Phospho-L-aspartate => L-Aspartate 4-semialdehyde. Reaction R02291 (QUH67_01705, QUH67_17390), as in step 2 of module M00016.
3. L-Aspartate 4-semialdehyde => L-Homoserine. Reaction R01773 (QUH67_18920), as in step 3 of module M00018. Alternatively: Reaction R01775 (QUH67_18920), as in step 3 of module M00018.
4. L-Homoserine => O-Succinyl-L-homoserine. Succinyl-CoA + L-Homoserine <=> CoA + O-Succinyl-L-homoserine (R01777, EC 2.3.1.46). Catalysed by homoserine O-acetyltransferase/O-succinyltransferase: QUH67_02140, QUH67_27100, QUH67_31330.
5. O-Succinyl-L-homoserine => L-Cystathionine. Reaction R03260.
6. From the product of step 3: L-Homoserine => O-Phospho-L-homoserine. Reaction R01771 (QUH67_31880), as in step 4 of module M00018.
7. O-Phospho-L-homoserine => L-Cystathionine. Reaction R13363.
8. L-Cystathionine => L-Homocysteine. L-Cystathionine + H2O <=> L-Homocysteine + Ammonia + Pyruvate (R01286, EC 4.4.1.13). Catalysed by cysteine-S-conjugate beta-lyase: QUH67_09605.
9. L-Homocysteine => L-Methionine. 5-Methyltetrahydrofolate + L-Homocysteine <=> Tetrahydrofolate + L-Methionine (R00946, EC 2.1.1.13). Catalysed by 5-methyltetrahydrofolate--homocysteine methyltransferase: metH (QUH67_04385). Alternatively: 5-Methyltetrahydropteroyltri-L-glutamate + L-Homocysteine <=> Tetrahydropteroyltri-L-glutamate + L-Methionine (R04405, EC 2.1.1.14). Catalysed by 5-methyltetrahydropteroyltriglutamate--homocysteine methyltransferase: QUH67_23965, QUH67_28925.

## Formaldehyde assimilation, ribulose monophosphate pathway (module M00345, partly present)
1. D-Ribulose 5-phosphate + Formaldehyde <=> D-arabino-Hex-3-ulose 6-phosphate. Reaction R05338.
2. D-arabino-Hex-3-ulose 6-phosphate <=> D-Fructose 6-phosphate. Reaction R05339.
3. D-Fructose 6-phosphate <=> D-Fructose 1,6-bisphosphate. ATP + D-Fructose 6-phosphate <=> ADP + D-Fructose 1,6-bisphosphate (R00756, EC 2.7.1.11). Catalysed by 6-phosphofructokinase 2: QUH67_33140.
4. D-Fructose 1,6-bisphosphate <=> D-Glyceraldehyde 3-phosphate. D-Fructose 1,6-bisphosphate <=> Glycerone phosphate + D-Glyceraldehyde 3-phosphate (R01068, EC 4.1.2.13). Catalysed by fructose-bisphosphate aldolase, class I: QUH67_05240; fructose-bisphosphate aldolase, class II: fba (QUH67_05245), fba (QUH67_10020).

## Further reactions
N-Acetyl-L-citrulline => L-Citrulline. N-Acetyl-L-citrulline + H2O <=> Acetate + L-Citrulline (R09107, EC 3.5.1.16). Catalysed by acetylornithine deacetylase: QUH67_22000.
2-Dehydro-3-deoxy-D-arabino-heptonate 7-phosphate => 3-Dehydroquinate. 2-Dehydro-3-deoxy-D-arabino-heptonate 7-phosphate <=> 3-Dehydroquinate + Orthophosphate (R03083, EC 4.2.3.4). Catalysed by 3-dehydroquinate synthase: aroB (QUH67_03200).
Shikimate 3-phosphate => 5-O-(1-Carboxyvinyl)-3-phosphoshikimate. Phosphoenolpyruvate + Shikimate 3-phosphate <=> Orthophosphate + 5-O-(1-Carboxyvinyl)-3-phosphoshikimate (R03460, EC 2.5.1.19). Catalysed by 3-phosphoshikimate 1-carboxyvinyltransferase: aroA (QUH67_00510).
5-O-(1-Carboxyvinyl)-3-phosphoshikimate => Chorismate. 5-O-(1-Carboxyvinyl)-3-phosphoshikimate <=> Chorismate + Orthophosphate (R01714, EC 4.2.3.5). Catalysed by chorismate synthase: aroC (QUH67_09485).
L-Threonine => 2-Oxobutanoate. L-Threonine <=> 2-Oxobutanoate + Ammonia (R00996, EC 4.3.1.19). Catalysed by threonine dehydratase: QUH67_05905, QUH67_25500, QUH67_27840, QUH67_31710.
L-Methionine => S-Adenosyl-L-methionine. Orthophosphate + Diphosphate + S-Adenosyl-L-methionine <=> ATP + L-Methionine + H2O (R00177, EC 2.5.1.6). Catalysed by S-adenosylmethionine synthetase: metK (QUH67_25665).
L-Arginine => L-Ornithine + Urea. L-Arginine + H2O <=> L-Ornithine + Urea (R00551, EC 3.5.3.1). Catalysed by arginase: rocF (QUH67_32640).
(R)-2-Methylmalate => 2-Methylmaleate. (R)-2-Methylmalate <=> 2-Methylmaleate + H2O (R03896, EC 4.2.1.35). Catalysed by 3-isopropylmalate/(R)-2-methylmalate dehydratase large subunit: leuC (QUH67_01780); 3-isopropylmalate/(R)-2-methylmalate dehydratase small subunit: leuD (QUH67_01740).
2-Methylmaleate => D-erythro-3-Methylmalate. 2-Methylmaleate + H2O <=> D-erythro-3-Methylmalate (R03898, EC 4.2.1.35). Catalysed by 3-isopropylmalate/(R)-2-methylmalate dehydratase large subunit: leuC; 3-isopropylmalate/(R)-2-methylmalate dehydratase small subunit: leuD.
Phenylpyruvate => L-Phenylalanine. L-Phenylalanine + 2-Oxoglutarate <=> Phenylpyruvate + L-Glutamate (R00694, EC 2.6.1.1, 2.6.1.9). Catalysed by aspartate aminotransferase: QUH67_29605; histidinol-phosphate aminotransferase: hisC.
Prephenate => 3-(4-Hydroxyphenyl)pyruvate. Prephenate + NAD+ <=> 3-(4-Hydroxyphenyl)pyruvate + CO2 + NADH + H+ (R01728, EC 1.3.1.12). Catalysed by cyclohexadieny/prephenate dehydrogenase: QUH67_31345.
3-(4-Hydroxyphenyl)pyruvate => L-Tyrosine. L-Tyrosine + 2-Oxoglutarate <=> 3-(4-Hydroxyphenyl)pyruvate + L-Glutamate (R00734, EC 2.6.1.1, 2.6.1.9). Catalysed by aspartate aminotransferase: QUH67_29605; histidinol-phosphate aminotransferase: hisC.
L-Arogenate => L-Tyrosine. L-Arogenate + NAD+ <=> L-Tyrosine + CO2 + NADH + H+ (R00732, EC 1.3.1.43). Catalysed by cyclohexadieny/prephenate dehydrogenase: QUH67_31345.
L-Serine + L-Homocysteine => L-Cystathionine. L-Serine + L-Homocysteine <=> L-Cystathionine + H2O (R01290, EC 4.2.1.22). Catalysed by cystathionine beta-synthase: QUH67_22280.
D-Ribose 5-phosphate => 5-Phospho-alpha-D-ribose 1-diphosphate. ATP + D-Ribose 5-phosphate <=> AMP + 5-Phospho-alpha-D-ribose 1-diphosphate (R01049, EC 2.7.6.1). Catalysed by ribose-phosphate pyrophosphokinase: QUH67_17935, QUH67_29830.
3-Methyl-2-oxobutanoic acid => alpha-Isopropylmalate. alpha-Isopropylmalate + CoA <=> Acetyl-CoA + 3-Methyl-2-oxobutanoic acid + H2O (R01213, EC 2.3.3.13). Catalysed by 2-isopropylmalate synthase: cimA (QUH67_21935), QUH67_27680.
alpha-Isopropylmalate => (2R,3S)-3-Isopropylmalate. (2R,3S)-3-Isopropylmalate <=> alpha-Isopropylmalate (R10170, EC 4.2.1.33). Catalysed by 3-isopropylmalate/(R)-2-methylmalate dehydratase large subunit: leuC; 3-isopropylmalate/(R)-2-methylmalate dehydratase small subunit: leuD.
L-Aspartate <=> Oxaloacetate. L-Aspartate + 2-Oxoglutarate <=> Oxaloacetate + L-Glutamate (R00355, EC 2.6.1.1). Catalysed by aspartate aminotransferase: QUH67_29605.
L-Glutamate => L-Glutamine. ATP + L-Glutamate + Ammonia <=> ADP + Orthophosphate + L-Glutamine (R00253, EC 6.3.1.2). Catalysed by glutamine synthetase: glnA (QUH67_15940), QUH67_19670, QUH67_33695.
L-Glutamine => L-Glutamate. 2 L-Glutamate + NADP+ <=> L-Glutamine + 2-Oxoglutarate + NADPH + H+ (R00114, EC 1.4.1.13). Catalysed by glutamate synthase (NADPH) large chain: gltB (QUH67_30775); glutamate synthase (NADPH) small chain: QUH67_30780.
L-Threonine <=> Glycine. L-Threonine <=> Glycine + Acetaldehyde (R00751, EC 4.1.2.48). Catalysed by threonine aldolase: QUH67_24425.
Glycine <=> L-Serine. 5,10-Methylenetetrahydrofolate + Glycine + H2O <=> Tetrahydrofolate + L-Serine (R00945, EC 2.1.2.1). Catalysed by glycine hydroxymethyltransferase: glyA (QUH67_15610).
L-Serine => Pyruvate. L-Serine <=> Pyruvate + Ammonia (R00220, EC 4.3.1.19). Catalysed by threonine dehydratase: QUH67_05905, QUH67_25500, QUH67_27840, QUH67_31710.
(S)-1-Pyrroline-5-carboxylate => L-Proline. L-Proline + NAD+ <=> (S)-1-Pyrroline-5-carboxylate + NADH + H+ (R01248, EC 1.5.1.2). Catalysed by pyrroline-5-carboxylate reductase: proC.
O-Phospho-L-serine => L-Cysteine. O-Phospho-L-serine + Hydrogen sulfide <=> L-Cysteine + Orthophosphate (R07274, EC 2.5.1.47). Catalysed by cysteine synthase: cysK, QUH67_18370.
L-Histidinol => L-Histidine. L-Histidinol + 2 NAD+ + H2O <=> L-Histidine + 2 NADH + 2 H+ (R01158, EC 1.1.1.23). Catalysed by histidinol dehydrogenase: hisD.
L-Leucine <=> 4-Methyl-2-oxopentanoate. L-Leucine + 2-Oxoglutarate <=> 4-Methyl-2-oxopentanoate + L-Glutamate (R01090, EC 2.6.1.42). Catalysed by branched-chain amino acid aminotransferase: QUH67_29900.

## Modules complete in this genome
Valine/isoleucine biosynthesis, pyruvate => valine / 2-oxobutanoate => isoleucine (M00019)
Serine biosynthesis, glycerate-3P => serine (M00020)
Cysteine biosynthesis, serine => cysteine (M00021)
Shikimate pathway, phosphoenolpyruvate + erythrose-4P => chorismate (M00022)
Tryptophan biosynthesis, chorismate => tryptophan (M00023)
Histidine biosynthesis, PRPP => histidine (M00026)
Ornithine biosynthesis, glutamate => ornithine (M00028)
Citrate cycle, first carbon oxidation, oxaloacetate => 2-oxoglutarate (M00010)
Glycolysis, core module involving three-carbon compounds (M00002)
PRPP biosynthesis, ribose-5P => PRPP (M00005)
Pentose phosphate pathway, non-oxidative phase, fructose-6P => ribose-5P (M00007)
Proline biosynthesis, glutamate => proline (M00015)
Lysine biosynthesis, succinyl-DAP pathway, aspartate => lysine (M00016)
Threonine biosynthesis, aspartate => homoserine => threonine (M00018)
Isoleucine biosynthesis, threonine => 2-oxobutanoate => isoleucine (M00570)
Leucine biosynthesis, 2-oxoisovalerate => 2-oxoisocaproate (M00432)
Arginine biosynthesis, ornithine => arginine (M00844)
